A KEGG organism pathway
Organism: Peribacillus sp. RS7 (Prokaryotes > Bacteria > Bacilli > Peribacillus)
The steps and any description are KEGG's general ones. This genome's genes are matched to them by orthology.
Only part of this genome's gene assignments is listed here.

## Reactions
- Succinate <=> Fumarate. Quinone + Succinate <=> Hydroquinone + Fumarate (R02164, EC 1.3.5.1). Catalysed by succinate dehydrogenase iron-sulfur subunit: sdhB (ACDZ29_02420).

This pathway is Butanoate metabolism - Peribacillus sp. RS7.
KEGG pathway perr00650
Class: Metabolism > Carbohydrate metabolism
